Path2Models BMID000000142330: Fructose and mannose metabolism
Organism: Bacillus thuringiensis MC28
16 reactions and 15 genes.
The model assigns no subsystems; reactions are grouped by the KEGG pathway of their KEGG reaction, so a group may be only a fragment of its pathway. Arrows are two-way because the pipeline did not curate directions.

reaction | equation | compartment | EC | gene rule | PMID
D-fructose-1,6-bisphosphate D-glyceraldehyde-3-phosphate-lyase (glycerone-phosphate-forming) | D-fructofuranose 1,6-bisphosphate(4-) <=> D-glyceraldehyde 3-phosphate + glycerone phosphate | intracellular | 4.1.2.13 | MC28_4571 or MC28_G013 | -
D-glyceraldehyde-3-phosphate aldose-ketose-isomerase | glycerone phosphate <=> D-glyceraldehyde 3-phosphate | intracellular | 5.3.1.1 | MC28_4369 | -
D-Fructose 1-phosphate D-glyceraldehyde-3-phosphate-lyase | D-glyceraldehyde + glycerone phosphate <=> D-fructofuranose 1-phosphate(2-) | intracellular | 4.1.2.13 | MC28_4571 or MC28_G013 | -
Protein-N(pai)-phosphohistidine:sugar N(pai)-phosphotransferase | 2 H(+) + Protein histidine + D-fructofuranose 1-phosphate(2-) <=> beta-D-fructofuranose + Protein N(pi)-phospho-L-histidine | intracellular | 2.7.1.69 | MC28_2880 or MC28_F234 | -
Protein-N(pai)-phosphohistidine:sugar N(pai)-phosphotransferase | 2 H(+) + D-mannopyranose 6-phosphate(2-) + Protein histidine <=> D-mannopyranose + Protein N(pi)-phospho-L-histidine | intracellular | 2.7.1.69 | MC28_F120 or MC28_F121 or MC28_F122 | -
ATP:D-mannose 6-phosphotransferase | H(+) + D-mannopyranose 6-phosphate(2-) + ADP <=> D-mannopyranose + ATP | intracellular | 2.7.1.1, 2.7.1.7 | MC28_F120 or MC28_F121 or MC28_F122 | -
ATP:D-fructose 1-phosphotransferase | H(+) + ADP + D-fructofuranose 1-phosphate(2-) <=> beta-D-fructofuranose + ATP | intracellular | 2.7.1.3 | MC28_2880 or MC28_F234 | -
ATP:D-fructose-1-phosphate 6-phosphotransferase | H(+) + D-fructofuranose 1,6-bisphosphate(4-) + ADP <=> ATP + D-fructofuranose 1-phosphate(2-) | intracellular | 2.7.1.56 | MC28_2881 | -
L-Fuculose-1-phosphate lactaldehyde-lyase | (S)-lactaldehyde + glycerone phosphate <=> L-fuculose 1-phosphate(2-) | intracellular | 4.1.2.17 | MC28_5063 | -
ATP:D-fructose-6-phosphate 1-phosphotransferase | H(+) + D-fructofuranose 1,6-bisphosphate(4-) + ADP <=> ATP + beta-D-fructofuranose 6-phosphate(2-) | intracellular | 2.7.1.11 | MC28_3877 or MC28_4227 or MC28_4569 | -
D-Fructose-1,6-bisphosphate 1-phosphohydrolase | H2O + D-fructofuranose 1,6-bisphosphate(4-) <=> beta-D-fructofuranose 6-phosphate(2-) + phosphate | intracellular | 3.1.3.11 | MC28_4227 or MC28_4569 or MC28_3877 | -
D-mannose-6-phosphate aldose-ketose-isomerase | beta-D-fructofuranose 6-phosphate(2-) <=> D-mannopyranose 6-phosphate(2-) | intracellular | 5.3.1.8 | MC28_F233 | -
D-mannose 6-phosphate 1,6-phosphomutase | alpha-D-mannose 1-phosphate(2-) <=> D-mannopyranose 6-phosphate(2-) | intracellular | 5.4.2.8 | MC28_3559 | -
diphosphate:D-fructose-6-phosphate 1-phosphotransferase | H(+) + D-fructofuranose 1,6-bisphosphate(4-) + phosphate <=> diphosphate(3-) + beta-D-fructofuranose 6-phosphate(2-) | intracellular | 2.7.1.90 | MC28_3877 or MC28_4227 or MC28_4569 | -
GTP:alpha-D-mannose-1-phosphate guanylyltransferase | H(+) + GTP + alpha-D-mannose 1-phosphate(2-) <=> diphosphate(3-) + GDP-alpha-D-mannose | intracellular | 2.7.7.13 | MC28_3559 | -
GDP:D-mannose-1-phosphate guanylyltransferase | H(+) + GDP-alpha-D-mannose + phosphate <=> H(+) + GDP(2-) + alpha-D-mannose 1-phosphate(2-) | intracellular | 2.7.7.22 | MC28_3559 | -